Glycerophospholipid metabolism in Escherichia coli PA15 (part 1 of 2)
Subsystem of AGORA2 Escherichia coli PA15, a genome-scale metabolic model of Escherichia coli PA15, version 2.01. It holds 190 reactions and 31 genes.

- 14-methyl-hexa-decanoyl-ACP + CoA <=> acyl carrier protein + fa12coa,Anteiso-C17:0 CoA Anteisoheptadecanoyl-CoA in the cytosol. 14-methyl-hexa-decanoyl-ACP[acyl-carrier-protein] transferase (EC 2.3.1.180), encoded by ECPA15_RS30300 or ECPA15_RS08780 or ECPA15_RS07775. MetaNetX MNXR53361.
- 2-methylbutanoyl-CoA(4-) + acyl carrier protein <=> 2-methylbutanoyl-ACP,2-methylbutyryl-ACP + CoA in the cytosol. 2-methylbutanoyl-CoA[acyl-carrier-protein] transferase (EC 2.3.1.180), encoded by ECPA15_RS30300 or ECPA15_RS08780 or ECPA15_RS07775. MetaNetX MNXR53357.
- 12-methyl-tetra-decanoyl-ACP + CoA <=> acyl carrier protein + fa4coa,Anteiso-C15:0 CoA Anteisopentadecanoyl-CoA in the cytosol. 12-methyl-tetra-decanoyl-ACP[acyl-carrier-protein] transferase (EC 2.3.1.180), encoded by ECPA15_RS07775 or ECPA15_RS30300 or ECPA15_RS08780. MetaNetX MNXR53360.
- acyl carrier protein + isobutyryl-CoA(4-) <=> 2-methylpropionyl-ACP,isobutyryl-ACP + CoA in the cytosol. 2-methylpropionyl-CoA[acyl-carrier-protein] transferase (EC 2.3.1.180), encoded by ECPA15_RS07775 or ECPA15_RS30300 or ECPA15_RS08780. MetaNetX MNXR53359.
- 14-methyl-pentadecanoyl-ACP + CoA <=> acyl carrier protein + fa6coa,Iso-C16:0 CoA Isohexadecanoyl-CoA in the cytosol. 14-methyl-pentadecanoyl-ACP[acyl-carrier-protein] transferase (EC 2.3.1.180), encoded by ECPA15_RS07775 or ECPA15_RS30300 or ECPA15_RS08780. MetaNetX MNXR53365.
- 15-methyl-hexa-decanoyl-ACP + CoA <=> acyl carrier protein + fa11coa, Iso-C17:0 CoA Isoheptadecanoyl-CoA in the cytosol. 15-methyl-hexa-decanoyl-ACP[acyl-carrier-protein] transferase (EC 2.3.1.180), encoded by ECPA15_RS30300 or ECPA15_RS08780 or ECPA15_RS07775. MetaNetX MNXR53363.
- 13-methyl-tetra-decanoyl-ACP + CoA <=> acyl carrier protein + fa3coa,Iso-C15:0 CoA Isopentadecanoyl-CoA in the cytosol. 13-methyl-tetra-decanoyl-ACP[acyl-carrier-protein] transferase (EC 2.3.1.180), encoded by ECPA15_RS08780 or ECPA15_RS30300 or ECPA15_RS07775. MetaNetX MNXR53362.
- 12-methyl-tridecanoyl-ACP + CoA <=> acyl carrier protein + fa1coa,Iso-C14:0 CoA Isotetradecanoyl-CoA in the cytosol. 12-methyl-tridecanoyl-ACP[acyl-carrier-protein] transferase (EC 2.3.1.180), encoded by ECPA15_RS07775 or ECPA15_RS08780 or ECPA15_RS30300. MetaNetX MNXR53364.
- acyl carrier protein + Isovaleryl-CoA <=> 3-methylbutanoyl-ACP,isovaleryl-ACP + CoA in the cytosol. 3-methylbutanoyl-CoA[acyl-carrier-protein] transferase (EC 2.3.1.180), encoded by ECPA15_RS08780 or ECPA15_RS30300 or ECPA15_RS07775. MetaNetX MNXR53358.
- CoA + Palmitoyl-ACP (n-C16:0ACP) <=> acyl carrier protein + Palmitoyl-CoA (n-C16:0CoA) in the cytosol. hexadecanoyl-ACP[acyl-carrier-protein] transferase (EC 2.3.1.180), encoded by ECPA15_RS07775 or ECPA15_RS08780 or ECPA15_RS30300. MetaNetX MNXR78083.
- CoA + Octadecanoyl-ACP (n-C18:0ACP) <=> acyl carrier protein + Stearoyl-CoA (n-C18:0CoA) in the cytosol. stearyl-ACP[acyl-carrier-protein] transferase (EC 2.3.1.180), encoded by ECPA15_RS30300 or ECPA15_RS08780 or ECPA15_RS07775. MetaNetX MNXR53368.
- CoA + Myristoyl-ACP (n-C14:0ACP) <=> acyl carrier protein + Tetradecanoyl-CoA (n-C14:0CoA) in the cytosol. tetradecanoyl-ACP[acyl-carrier-protein] transferase (EC 2.3.1.180), encoded by ECPA15_RS07775 or ECPA15_RS08780 or ECPA15_RS30300. MetaNetX MNXR53366.
- 1-tetradecanoyl-sn-glycerol 3-phosphate + Tetradecanoyl-CoA (n-C14:0CoA) => CoA + 1,2-ditetradecanoyl-sn-glycerol 3-phosphate in the cytosol. myristoyl-1-acylglycerol-3-phosphate O-acyltransferase (EC 2.3.1.51), encoded by ECPA15_RS21950. MetaNetX MNXR94333.
- CTP + H+ + 1,2-ditetradecanoyl-sn-glycerol 3-phosphate => CDP-1,2-ditetradecanoylglycerol + Diphosphate in the cytosol. CDP-diacylglycerol synthetase (n-C14:0) (EC 2.7.7.41), encoded by ECPA15_RS02060 or ECPA15_RS11630. MetaNetX MNXR82152.
- CDP-1,2-ditetradecanoylglycerol + H2O => CMP + 2 H+ + 1,2-ditetradecanoyl-sn-glycerol 3-phosphate in the cytosol. CDP-Diacylglycerol pyrophostatase (n-C14:0) (EC 3.6.1.26), encoded by ECPA15_RS27015. MetaNetX MNXR81884.
- CDP-1,2-ditetradecanoylglycerol + Glycerol 3-phosphate => CMP + H+ + Phosphatidylglycerophosphate (ditetradecanoyl, n-C14:0) in the cytosol. Phosphatidylglycerol synthase (n-C14:0) (EC 2.7.8.5), encoded by ECPA15_RS11625 or ECPA15_RS14875. MetaNetX MNXR69693.
- H2O + Phosphatidylglycerophosphate (ditetradecanoyl, n-C14:0) => Phosphatidylglycerol (ditetradecanoyl, n-C14:0) + phosphate in the cytosol. phosphatidylglycerol phosphate phosphatase (n-C14:0) (EC 3.1.3.27), encoded by ECPA15_RS03640 or ECPA15_RS11000. MetaNetX MNXR94243.
- 2 Phosphatidylglycerol (ditetradecanoyl, n-C14:0) <=> cardiolipin (tetratetradecanoyl, n-C14:0) + Glycerol in the cytosol. myristoyl-cardiolipin synthase (EC 2.7.8.-), encoded by ECPA15_RS10300 or ECPA15_RS05835. MetaNetX MNXR94338.
- 2 Phosphatidylglycerol (dihexadecanoyl, n-C16:0) <=> cardiolipin (tetrahexadecanoyl, n-C16:0) + Glycerol in the cytosol. palmitoyl-cardiolipin synthase (EC 2.7.8.-), encoded by ECPA15_RS10300 or ECPA15_RS05835. MetaNetX MNXR80553.
- 2 Phosphatidylglycerol (dioctadecanoyl, n-C18:0) <=> cardiolipin (tetraoctadecanoyl, n-C18:0) + Glycerol in the cytosol. stearoyl-cardiolipin synthase (EC 2.7.8.-), encoded by ECPA15_RS10300 or ECPA15_RS05835. MetaNetX MNXR80555.
- 2 Phosphatidylglycerol (12-methyl-tetradecanoyl, anteiso-C15) <=> cardiolipin (12-methyl-tetradecanoyl, anteiso-C15) + Glycerol in the cytosol. anteisopentadecanoyl-cardiolipin synthase (EC 2.7.8.-), encoded by ECPA15_RS05835 or ECPA15_RS10300. MetaNetX MNXR80560.
- 2 Phosphatidylglycerol (14-methyl-hexadecanoyl, anteiso-C17) <=> cardiolipin (14-methyl-hexadecanoyl, anteiso-C17) + Glycerol in the cytosol. anteisoheptadecanoyl-cardiolipin synthase (EC 2.7.8.-), encoded by ECPA15_RS05835 or ECPA15_RS10300. MetaNetX MNXR80557.
- 2 Phosphatidylglycerol (12-methyltridecanoyl, iso-C14) <=> cardiolipin (12-methyl-tridecanoyl, iso-C14) + Glycerol in the cytosol. isotetradecanoyl-cardiolipin synthase (EC 2.7.8.-), encoded by ECPA15_RS10300 or ECPA15_RS05835. MetaNetX MNXR80558.
- 2 Phosphatidylglycerol (13-methyltetradecanoyl, iso-C15) <=> cardiolipin (13-methyl-tetradecanoyl, iso-C15) + Glycerol in the cytosol. isopentadecanoyl-cardiolipin synthase (EC 2.7.8.-), encoded by ECPA15_RS05835 or ECPA15_RS10300. MetaNetX MNXR80559.
- 2 Phosphatidylglycerol (14-methylpentadecanoyl, iso-C16) <=> cardiolipin (14-methyl-pentadecanoyl, iso-C16) + Glycerol in the cytosol. isohexadecanoyl-cardiolipin synthase (EC 2.7.8.-), encoded by ECPA15_RS10300 or ECPA15_RS05835. MetaNetX MNXR80561.
- 2 Phosphatidylglycerol (15-methyl-hexadecanoyl, iso-C17) <=> cardiolipin (15-methyl-hexadecanoyl, iso-C17) + Glycerol in the cytosol. isoheptadecanoyl-cardiolipin synthase (EC 2.7.8.-), encoded by ECPA15_RS05835 or ECPA15_RS10300. MetaNetX MNXR80556.
- Glycerol + NAD+ => glycerone + H+ + NADH in the cytosol. Glycerol dehydrogenase (EC 1.1.1.6), encoded by ECPA15_RS04520 or ECPA15_RS27200. MetaNetX MNXR69172.
- ATP + Glycerol => ADP + Glycerol 3-phosphate + H+ in the cytosol. Glycerol Kinase (EC 2.7.1.30), encoded by ECPA15_RS27055. Rhea 21647; KEGG R00847; MetaNetX MNXR100348.
- Dodecanoyl-ACP (n-C12:0ACP) + Glycerol 3-phosphate => 1-acyl-sn-glycerol 3-phosphate(2-) + acyl carrier protein in the cytosol. glycerol-3-phosphate acyltransferase (C12:0) (EC 2.3.1.15), encoded by ECPA15_RS27710 or (ECPA15_RS08770 and ECPA15_RS22160). MetaNetX MNXR55513.
- 1-acyl-sn-glycerol 3-phosphate(2-) + Dodecanoyl-ACP (n-C12:0ACP) => acyl carrier protein + 1,2-didodecanoyl-sn-glycerol 3-phosphate in the cytosol. 1-tetradecanoyl-sn-glycerol 3-phosphate O-acyltransferase (n-C12:0) (EC 2.3.1.51), encoded by ECPA15_RS21950. MetaNetX MNXR68311.
- CTP + H+ + 1,2-didodecanoyl-sn-glycerol 3-phosphate => CDP-1,2-didodecanoylglycerol + Diphosphate in the cytosol. CDP-diacylglycerol synthetase (n-C12:0) (EC 2.7.7.41), encoded by ECPA15_RS02060 or ECPA15_RS11630. MetaNetX MNXR68647.
- CDP-1,2-didodecanoylglycerol + H2O => CMP + 2 H+ + 1,2-didodecanoyl-sn-glycerol 3-phosphate in the cytosol. CDP-Diacylglycerol pyrophostatase (n-C12:0) (EC 3.6.1.26), encoded by ECPA15_RS27015. MetaNetX MNXR68488.
- CDP-1,2-didodecanoylglycerol + Glycerol 3-phosphate => CMP + H+ + Phosphatidylglycerophosphate (didodecanoyl, n-C12:0) in the cytosol. Phosphatidylglycerol synthase (n-C12:0) (EC 2.7.8.5), encoded by ECPA15_RS14875 or ECPA15_RS11625. MetaNetX MNXR69692.
- H2O + Phosphatidylglycerophosphate (didodecanoyl, n-C12:0) => Phosphatidylglycerol (didodecanoyl, n-C12:0) + phosphate in the cytosol. phosphatidylglycerol phosphate phosphatase (n-C14:0) (EC 3.1.3.27), encoded by ECPA15_RS03640 or ECPA15_RS11000. MetaNetX MNXR69680.
- CDP-1,2-didodecanoylglycerol + L-serine => CMP + H+ + phosphatidylserine (didodecanoyl, n-C12:0) in the cytosol. Phosphatidylserine syntase (n-C12:0) (EC 2.7.8.8), encoded by ECPA15_RS19630. MetaNetX MNXR69812.
- H+ + phosphatidylserine (didodecanoyl, n-C12:0) => CO2 + phosphatidylethanolamine (didodecanoyl, n-C12:0) in the cytosol. Phosphatidylserine decarboxylase (n-C12:0) (EC 4.1.1.65), encoded by ECPA15_RS28340. MetaNetX MNXR84034.
- 1-acyl-sn-glycerol 3-phosphate(2-) + H2O => laurate + Glycerol 3-phosphate + H+ in the cytosol. Lysophospholipase L1 (2-acylglycerophosphotidate, n-C12:0) (EC 3.1.1.5), encoded by ECPA15_RS26525. MetaNetX MNXR3269.
- Glycerol 3-phosphate + Myristoyl-ACP (n-C14:0ACP) => 1-tetradecanoyl-sn-glycerol 3-phosphate + acyl carrier protein in the cytosol. glycerol-3-phosphate acyltransferase (C14:0) (EC 2.3.1.15), encoded by ECPA15_RS27710 or (ECPA15_RS08770 and ECPA15_RS22160). MetaNetX MNXR69065.
- 1-tetradecanoyl-sn-glycerol 3-phosphate + Myristoyl-ACP (n-C14:0ACP) => acyl carrier protein + 1,2-ditetradecanoyl-sn-glycerol 3-phosphate in the cytosol. 1-tetradecanoyl-sn-glycerol 3-phosphate O-acyltransferase (n-C14:0) (EC 2.3.1.51), encoded by ECPA15_RS21950. MetaNetX MNXR81582.
- 1-tetradecanoyl-sn-glycerol 3-phosphate + H2O => Glycerol 3-phosphate + H+ + tetradecanoate (n-C14:0) in the cytosol. Lysophospholipase L1 (2-acylglycerophosphotidate, n-C14:0) (EC 3.1.1.5), encoded by ECPA15_RS26525. MetaNetX MNXR3270.
- Glycerol 3-phosphate + cis-tetradec-7-enoyl-[acyl-carrier protein] (n-C14:1) => 1-tetradec-7-enoyl-sn-glycerol 3-phosphate + acyl carrier protein in the cytosol. glycerol-3-phosphate acyltransferase (C14:1) (EC 2.3.1.15), encoded by ECPA15_RS27710 or (ECPA15_RS22160 and ECPA15_RS08770). MetaNetX MNXR69066.
- 1-tetradec-7-enoyl-sn-glycerol 3-phosphate + cis-tetradec-7-enoyl-[acyl-carrier protein] (n-C14:1) => acyl carrier protein + 1,2-ditetradec-7-enoyl-sn-glycerol 3-phosphate in the cytosol. 1-tetradec-7-enoyl-sn-glycerol 3-phosphate O-acyltransferase (n-C14:1) (EC 2.3.1.51), encoded by ECPA15_RS21950. MetaNetX MNXR68313.
- CTP + H+ + 1,2-ditetradec-7-enoyl-sn-glycerol 3-phosphate => CDP-1,2-ditetradec-7-enoylglycerol + Diphosphate in the cytosol. CDP-diacylglycerol synthetase (n-C14:1) (EC 2.7.7.41), encoded by ECPA15_RS11630 or ECPA15_RS02060. MetaNetX MNXR68649.
- CDP-1,2-ditetradec-7-enoylglycerol + H2O => CMP + 2 H+ + 1,2-ditetradec-7-enoyl-sn-glycerol 3-phosphate in the cytosol. CDP-Diacylglycerol pyrophostatase (n-C14:1) (EC 3.6.1.26), encoded by ECPA15_RS27015. MetaNetX MNXR68490.
- CDP-1,2-ditetradec-7-enoylglycerol + Glycerol 3-phosphate => CMP + H+ + Phosphatidylglycerophosphate (ditetradec-7-enoyl, n-C14:1) in the cytosol. Phosphatidylglycerol synthase (n-C14:1) (EC 2.7.8.5), encoded by ECPA15_RS11625 or ECPA15_RS14875. MetaNetX MNXR69694.
- H2O + Phosphatidylglycerophosphate (ditetradec-7-enoyl, n-C14:1) => Phosphatidylglycerol (ditetradec-7-enoyl, n-C14:1) + phosphate in the cytosol. phosphatidylglycerol phosphate phosphatase (n-C14:1) (EC 3.1.3.27), encoded by ECPA15_RS03640 or ECPA15_RS11000. MetaNetX MNXR94244.
- CDP-1,2-ditetradec-7-enoylglycerol + L-serine => CMP + H+ + phosphatidylserine (ditetradec-7-enoyl, n-C14:1) in the cytosol. Phosphatidylserine syntase (n-C14:1) (EC 2.7.8.8), encoded by ECPA15_RS19630. MetaNetX MNXR69814.
- H+ + phosphatidylserine (ditetradec-7-enoyl, n-C14:1) => CO2 + phosphatidylethanolamine (ditetradec-7-enoyl, n-C14:1) in the cytosol. Phosphatidylserine decarboxylase (n-C14:1) (EC 4.1.1.65), encoded by ECPA15_RS28340. MetaNetX MNXR94266.
- 1-tetradec-7-enoyl-sn-glycerol 3-phosphate + H2O => Glycerol 3-phosphate + H+ + tetradecenoate (n-C14:1) in the cytosol. Lysophospholipase L1 (2-acylglycerophosphotidate, n-C14:1) (EC 3.1.1.5), encoded by ECPA15_RS26525. MetaNetX MNXR69333.
- Glycerol 3-phosphate + Palmitoyl-ACP (n-C16:0ACP) => 1-hexadecanoyl-sn-glycerol 3-phosphate + acyl carrier protein in the cytosol. glycerol-3-phosphate acyltransferase (C16:0) (EC 2.3.1.15), encoded by ECPA15_RS27710 or (ECPA15_RS08770 and ECPA15_RS22160). MetaNetX MNXR69067.
- 1-hexadecanoyl-sn-glycerol 3-phosphate + Palmitoyl-CoA (n-C16:0CoA) => CoA + 1,2-dihexadecanoyl-sn-glycerol 3-phosphate in the cytosol. palmitoyl-1-acylglycerol-3-phosphate O-acyltransferase (EC 2.3.1.51), encoded by ECPA15_RS21950. MetaNetX MNXR94332.
- CTP + H+ + 1,2-dihexadecanoyl-sn-glycerol 3-phosphate => CDP-1,2-dihexadecanoylglycerol + Diphosphate in the cytosol. CDP-diacylglycerol synthetase (n-C16:0) (EC 2.7.7.41), encoded by ECPA15_RS11630 or ECPA15_RS02060. MetaNetX MNXR82153.
- CDP-1,2-dihexadecanoylglycerol + H2O => CMP + 2 H+ + 1,2-dihexadecanoyl-sn-glycerol 3-phosphate in the cytosol. CDP-Diacylglycerol pyrophostatase (n-C16:0) (EC 3.6.1.26), encoded by ECPA15_RS27015. MetaNetX MNXR81885.
- CDP-1,2-dihexadecanoylglycerol + Glycerol 3-phosphate => CMP + H+ + Phosphatidylglycerophosphate (dihexadecanoyl, n-C16:0) in the cytosol. Phosphatidylglycerol synthase (n-C16:0) (EC 2.7.8.5), encoded by ECPA15_RS14875 or ECPA15_RS11625. MetaNetX MNXR69695.
- H2O + Phosphatidylglycerophosphate (dihexadecanoyl, n-C16:0) => Phosphatidylglycerol (dihexadecanoyl, n-C16:0) + phosphate in the cytosol. phosphatidylglycerol phosphate phosphatase (n-C16:0) (EC 3.1.3.27), encoded by ECPA15_RS03640 or ECPA15_RS11000. MetaNetX MNXR69683.
- CDP-1,2-dihexadecanoylglycerol + L-serine => CMP + H+ + phosphatidylserine (dihexadecanoyl, n-C16:0) in the cytosol. Phosphatidylserine syntase (n-C16:0) (EC 2.7.8.8), encoded by ECPA15_RS19630. MetaNetX MNXR69815.
- H+ + phosphatidylserine (dihexadecanoyl, n-C16:0) => CO2 + phosphatidylethanolamine (dihexadecanoyl, n-C16:0) in the cytosol. Phosphatidylserine decarboxylase (n-C16:0) (EC 4.1.1.65), encoded by ECPA15_RS28340. MetaNetX MNXR69804.
- 1-hexadecanoyl-sn-glycerol 3-phosphate + Palmitoyl-ACP (n-C16:0ACP) => acyl carrier protein + 1,2-dihexadecanoyl-sn-glycerol 3-phosphate in the cytosol. 1-hexadecanoyl-sn-glycerol 3-phosphate O-acyltransferase (n-C16:0) (EC 2.3.1.51), encoded by ECPA15_RS21950. MetaNetX MNXR81583.
- 1-hexadecanoyl-sn-glycerol 3-phosphate + H2O => Glycerol 3-phosphate + H+ + Hexadecanoate (n-C16:0) in the cytosol. Lysophospholipase L1 (2-acylglycerophosphotidate, n-C16:0) (EC 3.1.1.5), encoded by ECPA15_RS26525. MetaNetX MNXR69334.
- Glycerol 3-phosphate + cis-hexadec-9-enoyl-[acyl-carrier protein] (n-C16:1) => 1-hexadec-9-enoyl-sn-glycerol 3-phosphate + acyl carrier protein in the cytosol. glycerol-3-phosphate acyltransferase (C16:1) (EC 2.3.1.15), encoded by ECPA15_RS27710 or (ECPA15_RS22160 and ECPA15_RS08770). MetaNetX MNXR82925.
- 1-hexadec-9-enoyl-sn-glycerol 3-phosphate + cis-hexadec-9-enoyl-[acyl-carrier protein] (n-C16:1) => acyl carrier protein + 1,2-dihexadec-9-enoyl-sn-glycerol 3-phosphate in the cytosol. 1-hexadec-7-enoyl-sn-glycerol 3-phosphate O-acyltransferase (n-C16:1) (EC 2.3.1.51), encoded by ECPA15_RS21950. MetaNetX MNXR81585.
- CTP + H+ + 1,2-dihexadec-9-enoyl-sn-glycerol 3-phosphate => CDP-1,2-dihexadec-9-enoylglycerol + Diphosphate in the cytosol. CDP-diacylglycerol synthetase (n-C16:1) (EC 2.7.7.41), encoded by ECPA15_RS11630 or ECPA15_RS02060. MetaNetX MNXR68652.
- CDP-1,2-dihexadec-9-enoylglycerol + H2O => CMP + 2 H+ + 1,2-dihexadec-9-enoyl-sn-glycerol 3-phosphate in the cytosol. CDP-Diacylglycerol pyrophostatase (n-C16:1) (EC 3.6.1.26), encoded by ECPA15_RS27015. MetaNetX MNXR68493.
- CDP-1,2-dihexadec-9-enoylglycerol + Glycerol 3-phosphate => CMP + H+ + Phosphatidylglycerophosphate (dihexadec-9-enoyl, n-C16:1) in the cytosol. Phosphatidylglycerol synthase (n-C16:1) (EC 2.7.8.5), encoded by ECPA15_RS11625 or ECPA15_RS14875. MetaNetX MNXR69697.
- H2O + Phosphatidylglycerophosphate (dihexadec-9-enoyl, n-C16:1) => Phosphatidylglycerol (dihexadec-9-enoyl, n-C16:1) + phosphate in the cytosol. phosphatidylglycerol phosphate phosphatase (n-C16:1) (EC 3.1.3.27), encoded by ECPA15_RS03640 or ECPA15_RS11000. MetaNetX MNXR69685.
- CDP-1,2-dihexadec-9-enoylglycerol + L-serine => CMP + H+ + phosphatidylserine (dihexadec-9-enoyl, n-C16:1) in the cytosol. Phosphatidylserine syntase (n-C16:1) (EC 2.7.8.8), encoded by ECPA15_RS19630. MetaNetX MNXR69816.
- H+ + phosphatidylserine (dihexadec-9-enoyl, n-C16:1) => CO2 + phosphatidylethanolamine (dihexadec-9enoyl, n-C16:1) in the cytosol. Phosphatidylserine decarboxylase (n-C16:1) (EC 4.1.1.65), encoded by ECPA15_RS28340. MetaNetX MNXR84036.
- 1-hexadec-9-enoyl-sn-glycerol 3-phosphate + H2O => Glycerol 3-phosphate + H+ + Hexadecenoate (n-C16:1) in the cytosol. Lysophospholipase L1 (2-acylglycerophosphotidate, n-C16:1) (EC 3.1.1.5), encoded by ECPA15_RS26525. MetaNetX MNXR80380.
- Glycerol 3-phosphate + Octadecanoyl-ACP (n-C18:0ACP) => 1-octadecanoyl-sn-glycerol 3-phosphate + acyl carrier protein in the cytosol. glycerol-3-phosphate acyltransferase (C18:0) (EC 2.3.1.15), encoded by ECPA15_RS27710 or (ECPA15_RS22160 and ECPA15_RS08770). MetaNetX MNXR82926.
- 1-octadecanoyl-sn-glycerol 3-phosphate + Stearoyl-CoA (n-C18:0CoA) => CoA + 1,2-dioctadecanoyl-sn-glycerol 3-phosphate in the cytosol. stearoyl-1-acylglycerol-3-phosphate O-acyltransferase (EC 2.3.1.51), encoded by ECPA15_RS21950. MetaNetX MNXR94334.
- CTP + H+ + 1,2-dioctadecanoyl-sn-glycerol 3-phosphate => CDP-1,2-dioctadecanoylglycerol + Diphosphate in the cytosol. CDP-diacylglycerol synthetase (n-C18:0) (EC 2.7.7.41), encoded by ECPA15_RS11630 or ECPA15_RS02060. MetaNetX MNXR82154.
- CDP-1,2-dioctadecanoylglycerol + H2O => CMP + 2 H+ + 1,2-dioctadecanoyl-sn-glycerol 3-phosphate in the cytosol. CDP-Diacylglycerol pyrophostatase (n-C18:0) (EC 3.6.1.26), encoded by ECPA15_RS27015. MetaNetX MNXR81886.
- CDP-1,2-dioctadecanoylglycerol + Glycerol 3-phosphate => CMP + H+ + Phosphatidylglycerophosphate (dioctadecanoyl, n-C18:0) in the cytosol. Phosphatidylglycerol synthase (n-C18:0) (EC 2.7.8.5), encoded by ECPA15_RS14875 or ECPA15_RS11625. MetaNetX MNXR69698.
- H2O + Phosphatidylglycerophosphate (dioctadecanoyl, n-C18:0) => Phosphatidylglycerol (dioctadecanoyl, n-C18:0) + phosphate in the cytosol. phosphatidylglycerol phosphate phosphatase (n-C18:0) (EC 3.1.3.27), encoded by ECPA15_RS03640 or ECPA15_RS11000. MetaNetX MNXR69686.
- CDP-1,2-dioctadecanoylglycerol + L-serine => CMP + H+ + phosphatidylserine (dioctadecanoyl, n-C18:0) in the cytosol. Phosphatidylserine syntase (n-C18:0) (EC 2.7.8.8), encoded by ECPA15_RS19630. MetaNetX MNXR69817.
- H+ + phosphatidylserine (dioctadecanoyl, n-C18:0) => CO2 + phosphatidylethanolamine (dioctadecanoyl, n-C18:0) in the cytosol. Phosphatidylserine decarboxylase (n-C18:0) (EC 4.1.1.65), encoded by ECPA15_RS28340. MetaNetX MNXR69806.
- 1-octadecanoyl-sn-glycerol 3-phosphate + Octadecanoyl-ACP (n-C18:0ACP) => acyl carrier protein + 1,2-dioctadecanoyl-sn-glycerol 3-phosphate in the cytosol. 1-octadecanoyl-sn-glycerol 3-phosphate O-acyltransferase (n-C18:0) (EC 2.3.1.51), encoded by ECPA15_RS21950. MetaNetX MNXR81586.
- 1-octadecanoyl-sn-glycerol 3-phosphate + H2O => Glycerol 3-phosphate + H+ + octadecanoate (n-C18:0) in the cytosol. Lysophospholipase L1 (2-acylglycerophosphotidate, n-C18:0) (EC 3.1.1.5), encoded by ECPA15_RS26525. MetaNetX MNXR69336.
- Glycerol 3-phosphate + cis-octadec-11-enoyl-[acyl-carrier protein] (n-C18:1) => 1-octadec-11-enoyl-sn-glycerol 3-phosphate + acyl carrier protein in the cytosol. glycerol-3-phosphate acyltransferase (C18:1) (EC 2.3.1.15), encoded by ECPA15_RS27710 or (ECPA15_RS08770 and ECPA15_RS22160). MetaNetX MNXR82928.
- 1-octadec-11-enoyl-sn-glycerol 3-phosphate + cis-octadec-11-enoyl-[acyl-carrier protein] (n-C18:1) => acyl carrier protein + 1,2-dioctadec-11-enoyl-sn-glycerol 3-phosphate in the cytosol. 1-octadec-7-enoyl-sn-glycerol 3-phosphate O-acyltransferase (n-C18:1) (EC 2.3.1.51), encoded by ECPA15_RS21950. MetaNetX MNXR81588.
- CTP + H+ + 1,2-dioctadec-11-enoyl-sn-glycerol 3-phosphate => CDP-1,2-dioctadec-11-enoylglycerol + Diphosphate in the cytosol. CDP-diacylglycerol synthetase (n-C18:1) (EC 2.7.7.41), encoded by ECPA15_RS11630 or ECPA15_RS02060. MetaNetX MNXR68654.
- CDP-1,2-dioctadec-11-enoylglycerol + H2O => CMP + 2 H+ + 1,2-dioctadec-11-enoyl-sn-glycerol 3-phosphate in the cytosol. CDP-Diacylglycerol pyrophostatase (n-C18:1) (EC 3.6.1.26), encoded by ECPA15_RS27015. MetaNetX MNXR68495.
- CDP-1,2-dioctadec-11-enoylglycerol + Glycerol 3-phosphate => CMP + H+ + Phosphatidylglycerophosphate (dioctadec-11-enoyl, n-C18:1) in the cytosol. Phosphatidylglycerol synthase (n-C18:1) (EC 2.7.8.5), encoded by ECPA15_RS11625 or ECPA15_RS14875. MetaNetX MNXR69699.
- H2O + Phosphatidylglycerophosphate (dioctadec-11-enoyl, n-C18:1) => Phosphatidylglycerol (dioctadec-11-enoyl, n-C18:1) + phosphate in the cytosol. phosphatidylglycerol phosphate phosphatase (n-C18:1) (EC 3.1.3.27), encoded by ECPA15_RS03640 or ECPA15_RS11000. MetaNetX MNXR69687.
- CDP-1,2-dioctadec-11-enoylglycerol + L-serine => CMP + H+ + phosphatidylserine (dioctadec-11-enoyl, n-C18:1) in the cytosol. Phosphatidylserine syntase (n-C18:1) (EC 2.7.8.8), encoded by ECPA15_RS19630. MetaNetX MNXR69818.
- H+ + phosphatidylserine (dioctadec-11-enoyl, n-C18:1) => CO2 + phosphatidylethanolamine (dioctadec-11-enoyl, n-C18:1) in the cytosol. Phosphatidylserine decarboxylase (n-C18:1) (EC 4.1.1.65), encoded by ECPA15_RS28340. MetaNetX MNXR69807.
- 1-octadec-11-enoyl-sn-glycerol 3-phosphate + H2O => Glycerol 3-phosphate + H+ + octadecenoate (n-C18:1) in the cytosol. Lysophospholipase L1 (2-acylglycerophosphotidate, n-C18:1) (EC 3.1.1.5), encoded by ECPA15_RS26525. MetaNetX MNXR69337.
- fa4coa,Anteiso-C15:0 CoA Anteisopentadecanoyl-CoA + Glycerol 3-phosphate + H+ => 1-anteisopentadecanoyl-sn-glycerol 3-phosphate (12-methyl-tetradecanoyl, anteiso-C15) + CoA in the cytosol. anteisopentadecanoyl-glycerol-3-phosphate O-acyltransferase (EC 2.3.1.15), encoded by ECPA15_RS27710 or (ECPA15_RS22160 and ECPA15_RS08770). MetaNetX MNXR28666.
- 1-anteisopentadecanoyl-sn-glycerol 3-phosphate (12-methyl-tetradecanoyl, anteiso-C15) + fa4coa,Anteiso-C15:0 CoA Anteisopentadecanoyl-CoA => CoA + H+ + 1,2-dianteisopentadecanoyl-sn-glycerol 3-phosphate (12-methyl-tetradecanoyl, anteiso-C15) in the cytosol. anteisopentadecanoyl-1-acylglycerol-3-phosphate O-acyltransferase (EC 2.3.1.51), encoded by ECPA15_RS21950. MetaNetX MNXR28675.
- CTP + H+ + 1,2-dianteisopentadecanoyl-sn-glycerol 3-phosphate (12-methyl-tetradecanoyl, anteiso-C15) => CDP-1,2-dianteisopentadecanoylglycerol (12-methyl-tetradecanoyl, anteiso-C15) + Diphosphate in the cytosol. anteisopentadecanoyl-phosphatidate cytidylyltransferase (EC 2.7.7.41), encoded by ECPA15_RS11630 or ECPA15_RS02060. MetaNetX MNXR80505.
- CDP-1,2-dianteisopentadecanoylglycerol (12-methyl-tetradecanoyl, anteiso-C15) + Glycerol 3-phosphate => CMP + H+ + Phosphatidylglycerophosphate (12-methyl-tetradecanoyl, anteiso-C15) in the cytosol. anteisopentadecanoyl-CDPdiacylglycerolsn-glycerol-3-phosphate 3-phosphatidyltransferase (EC 2.7.8.5), encoded by ECPA15_RS14875 or ECPA15_RS11625. MetaNetX MNXR28720.
- H2O + Phosphatidylglycerophosphate (12-methyl-tetradecanoyl, anteiso-C15) => Phosphatidylglycerol (12-methyl-tetradecanoyl, anteiso-C15) + phosphate in the cytosol. anteisopentadecanoyl-Phosphatidylglycerophosphate phosphohydrolase (EC 3.1.3.27), encoded by ECPA15_RS03640 or ECPA15_RS11000. MetaNetX MNXR28726.
- CDP-1,2-dianteisopentadecanoylglycerol (12-methyl-tetradecanoyl, anteiso-C15) + L-serine => CMP + H+ + Phosphatidylserine (12-methyl-tetradecanoyl, anteiso-C15) in the cytosol. anteisopentadecanoyl-CDPdiacylglycerol-serine O-phosphatidyltransferase (EC 2.7.8.8), encoded by ECPA15_RS19630. MetaNetX MNXR28687.
- H+ + Phosphatidylserine (12-methyl-tetradecanoyl, anteiso-C15) => CO2 + Phosphatidylethanolamine (12-methyl-tetradecanoyl, anteiso-C15) in the cytosol. anteisopentadecanoyl-phosphatidylserine decarboxylase (EC 4.1.1.65), encoded by ECPA15_RS28340. MetaNetX MNXR28693.
- fa12coa,Anteiso-C17:0 CoA Anteisoheptadecanoyl-CoA + Glycerol 3-phosphate => 1-anteisoheptadecanoyl-sn-glycerol 3-phosphate (14-methyl-hexadecanoyl, anteiso-C17) + CoA in the cytosol. anteisoheptadecanoyl-glycerol-3-phosphate O-acyltransferase (EC 2.3.1.15), encoded by ECPA15_RS27710 or (ECPA15_RS22160 and ECPA15_RS08770). MetaNetX MNXR28663.
- 1-anteisoheptadecanoyl-sn-glycerol 3-phosphate (14-methyl-hexadecanoyl, anteiso-C17) + fa12coa,Anteiso-C17:0 CoA Anteisoheptadecanoyl-CoA => CoA + 1,2-dianteisoheptadecanoyl-sn-glycerol 3-phosphate (14-methyl-hexadecanoyl, anteiso-C17) in the cytosol. anteisoheptadecanoyl-1-acylglycerol-3-phosphate O-acyltransferase (EC 2.3.1.51), encoded by ECPA15_RS21950. MetaNetX MNXR28671.
- CTP + H+ + 1,2-dianteisoheptadecanoyl-sn-glycerol 3-phosphate (14-methyl-hexadecanoyl, anteiso-C17) => CDP-1,2-dianteisoheptadecanoylglycerol (14-methyl-hexadecanoyl, anteiso-C17) + Diphosphate in the cytosol. anteisoheptadecanoyl-phosphatidate cytidylyltransferase (EC 2.7.7.41), encoded by ECPA15_RS02060 or ECPA15_RS11630. MetaNetX MNXR80502.